Butirosin and neomycin biosynthesis in Mycobacterium gilvum (strain PYR-GCK)
Subsystem of Path2Models BMID000000141073, a genome-scale metabolic model of Mycobacterium gilvum (strain PYR-GCK). It holds 3 reactions and 7 genes.
The model assigns no subsystems; reactions are grouped by the KEGG pathway of their KEGG reaction, so a group may be only a fragment of its pathway. Arrows are two-way because the pipeline did not curate directions.

1. ATP:D-glucose 6-phosphotransferase (MNXR2720_i), EC 2.7.1.1, 2.7.1.2
   H(+) + beta-D-glucose 6-phosphate(2-) + ADP <=> ATP + D-glucopyranose  (intracellular)
   Genes: Mflv_5102

2. FMNH2:NADP+ oxidoreductase (MNXR55424_i), EC 1.5.1.-, 1.5.1.29, 1.5.1.38, 1.5.1.39
   2 H(+) + flavin mononucleotide + NADPH <=> FMNH2 + NADP(+)  (intracellular)
   Genes: Mflv_2407 or MetaCyc_GHK8_2433_MONOMER or MetaCyc_GHK8_4356_MONOMER

3. FMNH2:NAD+ oxidoreductase (MNXR55427_i), EC 1.5.1.-, 1.5.1.29, 1.5.1.39, 1.5.1.41, 1.5.1.42
   2 H(+) + NADH(2-) + flavin mononucleotide <=> FMNH2 + NAD(+)  (intracellular)
   Genes: Mflv_2407 or MetaCyc_GHK8_1706_MONOMER or MetaCyc_GHK8_4603_MONOMER or MetaCyc_GHK8_4930_MONOMER

Genes: Mflv_5102, Mflv_2407, MetaCyc_GHK8_2433_MONOMER, MetaCyc_GHK8_4356_MONOMER, MetaCyc_GHK8_1706_MONOMER, MetaCyc_GHK8_4603_MONOMER, MetaCyc_GHK8_4930_MONOMER